De Novo Triacylglycerol Biosynthesis TG(a-21:0/19:0/i-13:0) (PW164224)

Organism: Bos taurus
Category: Metabolic
Propagated by homology from PW039019

Summary
A triglyceride (TG, triacylglycerol, TAG, or triacylglyceride) is an ester derived from glycerol and three fatty acids. Triglycerides are the main constituents of body fat in humans and other animals, as well as vegetable fat. They are also present in the blood to enable the bidirectional transference of adipose fat and blood glucose from the liver, and are a major component of human skin oils. (Wikipedia) De novo biosynthesis of triglycerides is also known as the phosphatidic acid pathway, and it is mainly associated with the liver and adipose tissue. All membrane-localized enzymes are coloured dark green in the image. First, dihydroxyacetone phosphate (or glycerone phosphate) from glycolysis is used by the cytosolic enzyme glycerol-3-phosphate dehydrogenase [NAD(+)] to synthesize sn-glycerol 3-phosphate. Second, the mitochondrial outer membrane enzyme glycerol-3-phosphate acyltransferase esterifies an acyl-group to the sn-1 position of sn-glycerol 3-phosphate to form 1-acyl-sn-glycerol 3-phosphate (lysophosphatidic acid or LPA). The next three steps are localized to the endoplasmic reticulum membrane. The enzyme 1-acyl-sn-glycerol-3-phosphate acyltransferase converts LPA into phosphatidic acid (1,2-diacyl-sn-glycerol 3-phosphate) by esterifying an acyl-group to the sn-2 position of the glycerol backbone. Next, magnesium-dependent phosphatidate phosphatase catalyzes the conversion of phosphatidic acid into diacylglycerol. Last, the enzyme diacylglycerol O-acyltransferase synthesizes triacylglycerol from diacylglycerol and a fatty acyl-CoA.

Reactions among these elements
1. Dihydroxyacetone phosphate + NADH => Glycerol 3-phosphate + NAD; catalysed by Glycerol-3-phosphate dehydrogenase [NAD(+)], cytoplasmic (GPD1)
2. Anteisoheneicosanoyl-CoA + Glycerol 3-phosphate => Coenzyme A + LysoPA(a-21:0/0:0); catalysed by Glycerol-3-phosphate acyltransferase (GNPAT)
3. LysoPA(a-21:0/0:0) + Nonadecanoyl-CoA => Coenzyme A + PA(a-21:0/19:0); catalysed by 1-Acyl-sn-glycerol-3-phosphate acyltransferase
4. PA(a-21:0/19:0) + Water => DG(a-21:0/19:0/0:0) + Phosphate; catalysed by Phosphatidate phosphatase
5. DG(a-21:0/19:0/0:0) + Isotridecanoyl-CoA => TG(a-21:0/19:0/i-13:0) + Coenzyme A; catalysed by Diacylglycerol O-acyltransferase

Proteins
Glycerol-3-phosphate dehydrogenase [NAD(+)], cytoplasmic (GPD1, Q5EA88)

Metabolites
Anteisoheneicosanoyl-CoA; Coenzyme A; DG(a-21:0/19:0/0:0); Dihydroxyacetone phosphate; Glycerol 3-phosphate; Hydrogen Ion; Isotridecanoyl-CoA; LysoPA(a-21:0/0:0); NAD; NADH; Nonadecanoyl-CoA; PA(a-21:0/19:0); Phosphate; TG(a-21:0/19:0/i-13:0); Water